# Cardiolipin Biosynthesis CL(14:0/19:0/a-21:0/22:0) (SMP0201533, PW203226)

Organism: Homo sapiens
Category: Metabolic

## Summary
Cardiolipin (CL) is an important component of the inner mitochondrial membrane where it constitutes about 20% of the total lipid composition. It is essential for the optimal function of numerous enzymes that are involved in mitochondrial energy metabolism (Wikipedia). Cardiolipin biosynthesis occurs mainly in the mitochondria, but there also exists an alternative synthesis route for CDP-diacylglycerol that takes place in the endoplasmic reticulum. This second route may supplement this pathway. All membrane-localized enzymes are coloured dark green in the image. First, dihydroxyacetone phosphate (or glycerone phosphate) from glycolysis is used by the cytosolic enzyme glycerol-3-phosphate dehydrogenase [NAD(+)] to synthesize sn-glycerol 3-phosphate. Second, the mitochondrial outer membrane enzyme glycerol-3-phosphate acyltransferase esterifies an acyl-group to the sn-1 position of sn-glycerol 3-phosphate to form 1-acyl-sn-glycerol 3-phosphate (lysophosphatidic acid or LPA). Third, the enzyme 1-acyl-sn-glycerol-3-phosphate acyltransferase converts LPA into phosphatidic acid (PA or 1,2-diacyl-sn-glycerol 3-phosphate) by esterifying an acyl-group to the sn-2 position of the glycerol backbone. PA is then transferred to the inner mitochondrial membrane to continue cardiolipin synthesis. Fourth, magnesium-dependent phosphatidate cytidylyltransferase catalyzes the conversion of PA into CDP-diacylglycerol. Fifth, CDP-diacylglycerol--glycerol-3-phosphate 3-phosphatidyltransferase synthesizes phosphatidylglycerophosphate (PGP). Sixth, phosphatidylglycerophosphatase and protein-tyrosine phosphatase dephosphorylates PGP to form phosphatidylglycerol (PG). Last, cardiolipin synthase catalyzes the synthesis of cardiolipin by transferring a phosphatidyl group from a second CDP-diacylglycerol to PG. It requires a divalent metal cation cofactor.

## References
PMID 16678169, PMID 21173190, PMID 22409430, PMID 18238778, PMID 16460752, PMID 24549054, PMID 7772607, PMID 14702039, PMID 17974005